One subsystem of unknown_taxon_SEED_model (freiburgermsu/CommScores), a genome-scale metabolic model of an organism or community that the file does not name: 15 reactions and 27 genes.
The model file names no subsystems; reactions are grouped by the subsystem or pathway that their identifiers have in BiGG, VMH, KEGG or MetaCyc, so a group may be only a fragment of its pathway.

reaction | equation | compartment | EC | gene rule | PMID
L-Tyrosine:2-oxoglutarate aminotransferase | 2-Oxoglutarate + L-Tyrosine <=> L-Glutamate + p-hydroxyphenylpyruvate | cytosol | 2.6.1.1, 2.6.1.5, 2.6.1.57 | (PAg3_S12_assembly.RAST.CDS.1156 or PAg3_S12_assembly.RAST.CDS.2079 or PAg3_S12_assembly.RAST.CDS.2079_mRNA or PAg3_S12_assembly.RAST.CDS.2381 or PAg3_S12_assembly.RAST.CDS.3033 or PAg3_S12_assembly.RAST.CDS.3320 or PAg3_S12_assembly.RAST.CDS.435 or PAg3_S12_assembly.RAST.CDS.435_mRNA) or (PAg3_S12_assembly.RAST.CDS.887 or PAg3_S12_assembly.RAST.CDS.887_mRNA) or (PAg3_S12_assembly.RAST.CDS.2570 or PAg3_S12_assembly.RAST.CDS.2570_mRNA) | -
4 Hydroxyphenylpyruvate oxygen oxidoreductase hydroxylating decarboxylating | O2 + p-hydroxyphenylpyruvate => CO2 + Homogentisate | cytosol | 1.13.11.27 | PAg3_S12_assembly.RAST.CDS.3334 or PAg3_S12_assembly.RAST.CDS.3334_mRNA | -
chorismate pyruvate-lyase (4-hydroxybenzoate-forming) | Chorismate => Pyruvate + 4-Hydroxybenzoate | cytosol | 4.1.3.40 | PAg3_S12_assembly.RAST.CDS.872 or PAg3_S12_assembly.RAST.CDS.872_mRNA | -
solanesyl-diphosphate:4-hydroxybenzoate nonaprenyltransferase | 4-Hydroxybenzoate + Solanesyl diphosphate => PPi + H+ + Nonaprenyl-4-hydroxybenzoate | cytosol | 2.5.1.39 | PAg3_S12_assembly.RAST.CDS.873 or PAg3_S12_assembly.RAST.CDS.873_mRNA | -
all trans octaprenyl diphosphate 4 hydroxybenzoate 3 octaprenyltransferase | 4-Hydroxybenzoate + Farnesylfarnesylgeraniol => PPi + H+ + 3-Octaprenyl-4-hydroxybenzoate | cytosol | 2.5.1.-, 2.5.1.39 | PAg3_S12_assembly.RAST.CDS.873 or PAg3_S12_assembly.RAST.CDS.873_mRNA | -
3 octaprenyl 4 hydroxybenzoate carboxy lyase | H+ + 3-Octaprenyl-4-hydroxybenzoate => CO2 + 2-Octaprenylphenol | cytosol | 4.1.1.- | (PAg3_S12_assembly.RAST.CDS.3581 or PAg3_S12_assembly.RAST.CDS.3581_mRNA) or PAg3_S12_assembly.RAST.CDS.3581 | -
rxn03394 | NADPH + O2 + H+ + 2-Octaprenylphenol => H2O + NADP + 2-Octaprenyl-6-hydroxyphenol | cytosol | 1.14.13.- | PAg3_S12_assembly.RAST.CDS.2677 | -
S adenosyl L methionine 3 all trans octaprenylbenzene 1 2 diol 2 O methyltransferase | S-Adenosyl-L-methionine + 2-Octaprenyl-6-hydroxyphenol <=> S-Adenosyl-homocysteine + H+ + 2-Octaprenyl-6-methoxyphenol | cytosol | 2.1.1.222 | PAg3_S12_assembly.RAST.CDS.2437 or PAg3_S12_assembly.RAST.CDS.2437 | -
3-demethylubiquinone-9 3-o-methyltransferase | S-Adenosyl-L-methionine + 2-Octaprenyl-3-methyl-5-hydroxy-6-methoxy-1,4-benzoquinone <=> S-Adenosyl-homocysteine + H+ + Ubiquinone-8 | cytosol | 2.1.1.64 | PAg3_S12_assembly.RAST.CDS.2437 | -
rxn03396 | NADPH + O2 + 2-Octaprenyl-6-methoxyphenol => H2O + NADP + H+ + 2-Octaprenyl-6-methoxy-1,4-benzoquinone | cytosol | 1.14.13.- | PAg3_S12_assembly.RAST.CDS.2678 or PAg3_S12_assembly.RAST.CDS.2678_mRNA | -
rxn03397_c0 | S-Adenosyl-L-methionine + 2-Octaprenyl-6-methoxy-1,4-benzoquinone => S-Adenosyl-homocysteine + H+ + 2-Octaprenyl-3-methyl-6-methoxy-1,4-benzoquinone | cytosol | 2.1.1.201 | PAg3_S12_assembly.RAST.CDS.3589 | -
2 Octaprenyl 3 methyl 6 methoxy 1 4 benzoquinone NADPH2 oxygen oxidoreductase | NADPH + O2 + H+ + 2-Octaprenyl-3-methyl-6-methoxy-1,4-benzoquinone => H2O + NADP + 2-Octaprenyl-3-methyl-5-hydroxy-6-methoxy-1,4-benzoquinone | cytosol | 1.14.13.- | PAg3_S12_assembly.RAST.CDS.3006 or PAg3_S12_assembly.RAST.CDS.3006_mRNA | -
Chorismate hydroxymutase | Chorismate => Isochorismate | cytosol | 5.4.4.2, 5.4.99.6 | unknown gene | -
1R 6R 6 hydroxy 2 succinylcyclohexa 2 4 diene 1 carboxylate hydrolyase 2 succinylbenzoate forming | SHCHC => H2O + Succinylbenzoate | cytosol | 4.2.1.113 | unknown gene | -
O-Succinylbenzoate:CoA ligase (AMP-forming) | Succinylbenzoate + ATP + CoA => PPi + AMP + H+ + Succinylbenzoyl-CoA | cytosol | 6.2.1.26 | unknown gene | -

Genes: PAg3_S12_assembly.RAST.CDS.2437, PAg3_S12_assembly.RAST.CDS.873, PAg3_S12_assembly.RAST.CDS.873_mRNA, PAg3_S12_assembly.RAST.CDS.3589, PAg3_S12_assembly.RAST.CDS.1156, PAg3_S12_assembly.RAST.CDS.2079, PAg3_S12_assembly.RAST.CDS.2079_mRNA, PAg3_S12_assembly.RAST.CDS.2381, PAg3_S12_assembly.RAST.CDS.3033, PAg3_S12_assembly.RAST.CDS.3320, PAg3_S12_assembly.RAST.CDS.435, PAg3_S12_assembly.RAST.CDS.435_mRNA, PAg3_S12_assembly.RAST.CDS.887, PAg3_S12_assembly.RAST.CDS.887_mRNA, PAg3_S12_assembly.RAST.CDS.2570, PAg3_S12_assembly.RAST.CDS.2570_mRNA, PAg3_S12_assembly.RAST.CDS.872, PAg3_S12_assembly.RAST.CDS.872_mRNA, PAg3_S12_assembly.RAST.CDS.3006, PAg3_S12_assembly.RAST.CDS.3006_mRNA, PAg3_S12_assembly.RAST.CDS.3334, PAg3_S12_assembly.RAST.CDS.3334_mRNA, PAg3_S12_assembly.RAST.CDS.3581, PAg3_S12_assembly.RAST.CDS.3581_mRNA, PAg3_S12_assembly.RAST.CDS.2677, PAg3_S12_assembly.RAST.CDS.2678, PAg3_S12_assembly.RAST.CDS.2678_mRNA

Subsystem: Ubiquinone and other terpenoid-quinone biosynthesis